29394.0 (lanl/friendlyNets): Alanine, aspartate and glutamate metabolism
Organism: Dolosigranulum pigrum
10 reactions and 10 genes.
The model file names no subsystems; reactions are grouped by the subsystem or pathway that their identifiers have in BiGG, VMH, KEGG or MetaCyc, so a group may be only a fragment of its pathway.

1. Carbon-dioxide:ammonia ligase (ADP-forming,carbamate-phosphorylating), EC 6.3.4.16, 6.3.4.16-
   H2O + 2 ATP + CO2 + NH3 => Carbamoylphosphate + 2 ADP + Phosphate + 3 H+  (cytosol)
   Genes: WP_112788629.1

2. L-aspartate:L-glutamine amido-ligase (AMP-forming), EC 6.3.5.4
   L-Glutamine + H2O + ATP + L-Aspartate => L-Asparagine + PPi + AMP + L-Glutamate + 2 H+  (cytosol)
   Genes: WP_112788533.1

3. L-glutamine:D-fructose-6-phosphate isomerase (deaminating), EC 2.6.1.16
   L-Glutamine + D-fructose-6-phosphate <=> L-Glutamate + D-Glucosamine phosphate  (cytosol)
   Genes: WP_112788253.1

4. L-Glutamate:ammonia ligase (ADP-forming), EC 6.3.1.2
   ATP + NH3 + L-Glutamate => ADP + Phosphate + L-Glutamine + H+  (cytosol)
   Genes: WP_111951993.1

5. L-Glutamate:NADP+ oxidoreductase (deaminating), EC 1.4.1.3, 1.4.1.4
   H2O + NADP + L-Glutamate <=> NADPH + NH3 + 2-Oxoglutarate + H+  (cytosol)
   Genes: WP_112788398.1

6. L-Aspartate:2-oxoglutarate aminotransferase, EC 2.6.1.1
   2-Oxoglutarate + L-Aspartate <=> L-Glutamate + Oxaloacetate  (cytosol)
   Genes: WP_112788357.1

7. L-Asparagine amidohydrolase, EC 3.5.1.1, 3.5.1.38
   H2O + L-Asparagine => NH3 + L-Aspartate  (cytosol)
   Genes: WP_112788531.1

8. aspartate racemase, EC 5.1.1.13
   L-Aspartate <=> D-Aspartate  (cytosol)
   Genes: WP_112787902.1

9. L-aspartate 4-carboxy-lyase (L-alanine-forming), EC 4.1.1.12
   L-Aspartate + H+ => CO2 + L-Alanine  (cytosol)
   Genes: WP_111973703.1

10. L-Alanine:NAD+ oxidoreductase (deaminating), EC 1.4.1.1
   H2O + NAD + L-Alanine <=> NADH + NH3 + Pyruvate + H+  (cytosol)
   Genes: WP_077862664.1